One subsystem of Pseudomonas_E_sp__S3_bc03__testmultiplegenomes_RAST_fbamodel_SEED_model (TheMEMOLab/SalmonMicrobialGenomeAtlas_SMGA), a genome-scale metabolic model of an organism or community that the file does not name: 15 reactions and 20 genes.
The model file names no subsystems; reactions are grouped by the subsystem or pathway that their identifiers have in BiGG, VMH, KEGG or MetaCyc, so a group may be only a fragment of its pathway.

- NAD + NADPH → NADH + NADP in the cytosol_0. NADPH:NAD+ oxidoreductase (B-specific) (EC 1.6.1.1, 1.6.1.2, 1.6.1.3), encoded by Pseudomonas_E_sp._S3_bc03__testmultiplegenomes.RAST.CDS.2583 or Pseudomonas_E_sp._S3_bc03__testmultiplegenomes.RAST.CDS.4889 or Pseudomonas_E_sp._S3_bc03__testmultiplegenomes.RAST.CDS.2582 or Pseudomonas_E_sp._S3_bc03__testmultiplegenomes.RAST.CDS.2584.
- ATP + NAD ⇌ NADP + ADP + H+ in the cytosol_0. ATP:NAD+ 2'-phosphotransferase (EC 2.7.1.23), encoded by Pseudomonas_E_sp._S3_bc03__testmultiplegenomes.RAST.CDS.5479.
- H2O + NAD → AMP + 2 H+ + Nicotinamide ribonucleotide in the cytosol_0. NAD+ phosphohydrolase (EC 3.6.1.22, 3.6.1.9), encoded by Pseudomonas_E_sp._S3_bc03__testmultiplegenomes.RAST.CDS.5983.
- H2O + Nicotinamide ribonucleotide → Phosphate + N-Ribosylnicotinamide in the cytosol_0. Nicotinamide ribonucleotide phosphohydrolase (EC 3.1.3.5), encoded by Pseudomonas_E_sp._S3_bc03__testmultiplegenomes.RAST.CDS.4764 or Pseudomonas_E_sp._S3_bc03__testmultiplegenomes.RAST.CDS.1529.
- ATP + N-Ribosylnicotinamide → ADP + H+ + Nicotinamide ribonucleotide in the cytosol_0. ATP:N-ribosylnicotinamide 5'-phosphotransferase (EC 2.7.1.22), encoded by Pseudomonas_E_sp._S3_bc03__testmultiplegenomes.RAST.CDS.5706.
- H2O + Nicotinamide ribonucleotide ⇌ NH3 + Nicotinate ribonucleotide in the cytosol_0. Nicotinamide-D-ribonucleotide amidohydrolase (EC 3.5.1.42), encoded by Pseudomonas_E_sp._S3_bc03__testmultiplegenomes.RAST.CDS.4401 or Pseudomonas_E_sp._S3_bc03__testmultiplegenomes.RAST.CDS.1491.
- H2O + Nicotinate ribonucleotide → Phosphate + Nicotinate D-ribonucleoside in the cytosol_0. Nicotinate D-ribonucleotide phosphohydrolase (EC 3.1.3.5), encoded by Pseudomonas_E_sp._S3_bc03__testmultiplegenomes.RAST.CDS.1529 or Pseudomonas_E_sp._S3_bc03__testmultiplegenomes.RAST.CDS.4764 or (Pseudomonas_E_sp._S3_bc03__testmultiplegenomes.RAST.CDS.3051 or Pseudomonas_E_sp._S3_bc03__testmultiplegenomes.RAST.CDS.262 or Pseudomonas_E_sp._S3_bc03__testmultiplegenomes.RAST.CDS.1529).
- ATP + Nicotinate ribonucleotide ⇌ PPi + Deamido-NAD in the cytosol_0. ATP:nicotinamide-nucleotide adenylyltransferase (EC 2.7.7.1, 2.7.7.18), encoded by Pseudomonas_E_sp._S3_bc03__testmultiplegenomes.RAST.CDS.3552.
- ATP + NH3 + Deamido-NAD → NAD + PPi + AMP + 2 H+ in the cytosol_0. deamido NAD plus ammonia ligase AMP forming (EC 6.3.1.5, 6.3.5.1), encoded by Pseudomonas_E_sp._S3_bc03__testmultiplegenomes.RAST.CDS.2133.
- PPi + Nicotinate ribonucleotide ⇌ PRPP + Niacin in the cytosol_0. Nicotinate D ribonucleotide diphosphate phosphoribosyltransferase (EC 2.4.2.11), encoded by Pseudomonas_E_sp._S3_bc03__testmultiplegenomes.RAST.CDS.2132.
- H+ + PRPP + Quinolinate → CO2 + PPi + Nicotinate ribonucleotide in the cytosol_0. Nicotinate nucleotide pyrophosphate phosphoribosyltransferase carboxylating (EC 2.4.2.19), encoded by Pseudomonas_E_sp._S3_bc03__testmultiplegenomes.RAST.CDS.1887.
- H2O + ATP + PRPP + Niacin → ADP + Phosphate + PPi + H+ + Nicotinate ribonucleotide in the cytosol_0. nicotinic acid mononucleotide pyrophosphorylase (EC 2.4.2.11, 6.3.4.21), encoded by Pseudomonas_E_sp._S3_bc03__testmultiplegenomes.RAST.CDS.2132.
- ATP + Nicotinamide ribonucleotide → NAD + PPi in the cytosol_0. ATP:nicotinamide-nucleotide adenylyltransferase (EC 2.7.7.1, 2.7.7.18), encoded by Pseudomonas_E_sp._S3_bc03__testmultiplegenomes.RAST.CDS.3552.
- O2 + L-Aspartate → H2O2 + H+ + Iminoaspartate in the cytosol_0. L aspartate oxygen oxidoreductase (EC 1.4.3.16), encoded by Pseudomonas_E_sp._S3_bc03__testmultiplegenomes.RAST.CDS.1308 or Pseudomonas_E_sp._S3_bc03__testmultiplegenomes.RAST.CDS.1300.
- Glycerone-phosphate + Iminoaspartate → 2 H2O + Phosphate + Quinolinate in the cytosol_0. glycerone phosphate iminosuccinate alkyltransferase cyclizing (EC 2.5.1.72), encoded by Pseudomonas_E_sp._S3_bc03__testmultiplegenomes.RAST.CDS.4207.

Subsystem: Nicotinate and nicotinamide metabolism